Lactobacillus reuteri strain MM34-4A (Tjmoutinho/Lactobacillus): Pyruvate metabolism
Organism: Limosilactobacillus reuteri
9 reactions and 17 genes.
The model file names no subsystems; reactions are grouped by the subsystem or pathway that their identifiers have in BiGG, VMH, KEGG or MetaCyc, so a group may be only a fragment of its pathway.

1. (R)-Lactate:ferricytochrome-c 2-oxidoreductase, EC 1.1.2.4
   2 Cytochrome c3+ + D-Lactate <-> Pyruvate + 2 H+ + 2 Cytochrome c2+  (cytosol)
   Genes: 1598_._290_._peg_._1762 or 1598_._290_._peg_._467 or 1598_._290_._peg_._633 or 1598_._290_._peg_._719

2. ATP:pyruvate,water phosphotransferase, EC 2.7.9.2
   H2O + ATP + Pyruvate -> Phosphate + AMP + Phosphoenolpyruvate + 3 H+  (cytosol)
   Genes: 1598_._290_._peg_._147

3. (R)-Lactate:NAD+ oxidoreductase, EC 1.1.1.28
   NAD + D-Lactate <-> NADH + Pyruvate + H+  (cytosol)
   Genes: (1598_._290_._peg_._1762 or 1598_._290_._peg_._467 or 1598_._290_._peg_._633 or 1598_._290_._peg_._719) or (1598_._290_._peg_._1762 or 1598_._290_._peg_._467 or 1598_._290_._peg_._633 or 1598_._290_._peg_._719)

4. (S)-Lactate:ferricytochrome-c 2-oxidoreductase, EC 1.1.2.3
   2 Cytochrome c3+ + L-Lactate <-> Pyruvate + 2 H+ + 2 Cytochrome c2+  (cytosol)
   Genes: 1598_._290_._peg_._1229 or 1598_._290_._peg_._1540 or 1598_._290_._peg_._1829 or 1598_._290_._peg_._1860 or 1598_._290_._peg_._404 or 1598_._290_._peg_._803

5. oxaloacetate carboxy-lyase (pyruvate-forming), EC 1.1.1.38, 1.1.1.40, 4.1.1.112
   Oxaloacetate + H+ -> CO2 + Pyruvate  (cytosol)
   Genes: 1598_._290_._peg_._1700

6. (S)-malate:NAD+ oxidoreductase (decarboxylating), EC 1.1.1.38, 1.1.1.39
   NAD + L-Malate -> NADH + CO2 + Pyruvate  (cytosol)
   Genes: 1598_._290_._peg_._401

7. diphosphate:acetate phosphotransferase, EC 2.7.2.12
   PPi + Acetate <-> Phosphate + Acetylphosphate  (cytosol)
   Genes: 1598_._290_._peg_._133

8. (S)-Malate:NADP+ oxidoreductase(oxaloacetate-decarboxylating), EC 1.1.1.40
   NADP + L-Malate -> NADPH + CO2 + Pyruvate  (cytosol)
   Genes: 1598_._290_._peg_._407

9. (S)-lactate acetaldehyde-lyase (formate-forming), EC 4.1.2.36
   L-Lactate <-> Formate + Acetaldehyde  (cytosol)
   Genes: 1598_._290_._peg_._327 or 1598_._290_._peg_._99

Genes: 1598_._290_._peg_._1762, 1598_._290_._peg_._467, 1598_._290_._peg_._633, 1598_._290_._peg_._719, 1598_._290_._peg_._147, 1598_._290_._peg_._1700, 1598_._290_._peg_._1229, 1598_._290_._peg_._1540, 1598_._290_._peg_._1829, 1598_._290_._peg_._1860, 1598_._290_._peg_._404, 1598_._290_._peg_._803, 1598_._290_._peg_._401, 1598_._290_._peg_._133, 1598_._290_._peg_._407, 1598_._290_._peg_._327, 1598_._290_._peg_._99